One subsystem of EcuniculiEC1 (maureencarey/paradigm), a genome-scale metabolic model of an organism or community that the file does not name: 3 reactions and 2 genes.
The model file names no subsystems; reactions are grouped by the subsystem or pathway that their identifiers have in BiGG, VMH, KEGG or MetaCyc, so a group may be only a fragment of its pathway.

1. GRTT2
   3-hydroxy-geranyl diphsophate + Isopentenyl diphosphate => 3-hydroxy-farnesyl diphosphate + Diphosphate  (cytosol)
   Genes: AEWD_091950-t26_1-p1

2. FRTT2
   3-hydroxy-farnesyl diphosphate + Isopentenyl diphosphate => 3-hydroxy-geranylgeranyl diphosphate + Diphosphate  (cytosol)
   Genes: AEWD_091950-t26_1-p1

3. AGAIAGT
   2,3-O-phytanyl-sn-glycero-1-phospho-myo-inositol + UDP-N-acetyl-D-glucosamine => N-Acetyl-D-glucosaminyl archaetidylinositol + H+ + UDP  (cytosol)
   Genes: AEWD_091220-t26_1-p1

Genes: AEWD_091950-t26_1-p1, AEWD_091220-t26_1-p1

Subsystem: Lipid & Cell Wall Metabolism